One subsystem of The Consensus Genome-Scale Metabolic Model of Yeast (hongzhonglu/digital_cell_course), a genome-scale metabolic model of Saccharomyces cerevisiae S288C: 24 reactions and 24 genes.

1. alcohol acyltransferase (hexanoyl-CoA), EC 2.3.1.84
   ethanol + hexanoyl-CoA <=> CoA + ethyl hexanoate  (mitochondrion)
   Genes: EHT1 or EEB1
   Note: added for FA ester pathways (PR #190)

2. alcohol acyltransferase (octanoyl-CoA), EC 2.3.1.84
   ethanol + octanoyl-CoA <=> CoA + ethyl octanoate  (mitochondrion)
   Genes: EHT1 or EEB1
   Note: added for FA ester pathways (PR #190)

3. alcohol acyltransferase (butyryl-CoA), EC 2.3.1.84
   ethanol + butanoyl-CoA <=> CoA + ethyl butanoate  (mitochondrion)
   Genes: EHT1 or EEB1
   Note: added for FA ester pathways (PR #190)

4. alcohol acetyltransferase (hexanol), EC 2.3.1.84
   acetyl-CoA + hexanol <=> CoA + hexyl acetate  (mitochondrion)
   Genes: ATF2 or ATF1 or EAT1
   Note: added for FA ester pathways (PR #190)

5. alcohol acyltransferase (decanoyl-CoA), EC 2.3.1.84
   ethanol + decanoyl-CoA <=> CoA + ethyl decanoate  (mitochondrion)
   Genes: EHT1 or EEB1
   Note: added for FA ester pathways (PR #190)

6. pyruvate decarboxylase (aldedyde-forming), EC 4.1.1.1
   2-oxobutanoate + H+ => CO2 + propanal  (cytoplasm)
   Genes: PDC6 or PDC1 or PDC5
   Note: added for FA ester pathways (PR #190)

7. aldehyde dehydrogenase (1-propanol, NAD), EC 1.1.1.-, 1.1.1.1, 1.1.1.284
   H+ + NADH + propanal => NAD + propanol  (cytoplasm)
   Genes: ADH5 or SFA1 or ADH1
   Note: added for FA ester pathways (PR #190)

8. alcohol acetyltransferase (propanol), EC 2.3.1.84
   acetyl-CoA + propanol => CoA + propyl acetate  (cytoplasm)
   Genes: ATF2 or ATF1 or EAT1
   Note: added for FA ester pathways (PR #190)

9. aldehyde dehydrogenase (1-propanol, NADP), EC 1.1.1.-, 1.1.1.2
   H+ + NADPH + propanal => NADP(+) + propanol  (cytoplasm)
   Genes: ADH7 or YPR1 or ADH6
   Note: added for FA ester pathways (PR #190)

10. aldehyde dehydrogenase, EC 1.2.1.5
   H2O + NAD + propanal <=> H+ + NADH + propionate  (cytoplasm)
   Genes: ALD2 or ALD3 or ALD4
   Note: added for FA ester pathways (PR #190)

11. aldehyde dehydrogenase (1-propanol, NAD), EC 1.1.1.1
   H+ + NADH + propanal => NAD + propanol  (mitochondrion)
   Genes: ADH4 or ADH3
   Note: added for FA ester pathways (PR #190)

12. aldehyde dehydrogenase (methionol, NAD), EC 1.1.1.-, 1.1.1.1, 1.1.1.284
   H+ + NADH + methional => NAD + methionol  (cytoplasm)
   Genes: ADH5 or SFA1 or ADH1
   Note: added for FA ester pathways (PR #190)

13. alcohol acetyltransferase (methionol), EC 2.3.1.84
   acetyl-CoA + methionol => CoA + methionyl acetate  (cytoplasm)
   Genes: ATF2 or ATF1 or EAT1
   Note: added for FA ester pathways (PR #190)

14. aldehyde dehydrogenase (methionol, NAD), EC 1.1.1.1
   H+ + NADH + methional => NAD + methionol  (mitochondrion)
   Genes: ADH4 or ADH3
   Note: added for FA ester pathways (PR #190)

15. aldehyde dehydrogenase (methionol, NADP), EC 1.1.1.-, 1.1.1.2
   H+ + NADPH + methional => NADP(+) + methionol  (cytoplasm)
   Genes: ADH7 or YPR1 or ADH6
   Note: added for FA ester pathways (PR #190)

16. pyruvate decarboxylase (hydroxy-phenyl), EC 4.1.1.1
   3-(4-hydroxyphenyl)pyruvate + H+ => CO2 + (4-hydroxyphenyl)acetaldehyde  (cytoplasm)
   Genes: PDC6 or PDC1 or PDC5
   Note: added for FA ester pathways (PR #190)

17. aldehyde dehydrogenase (tyrosol, NAD), EC 1.1.1.-, 1.1.1.1, 1.1.1.284
   H+ + NADH + (4-hydroxyphenyl)acetaldehyde => NAD + tyrosol  (cytoplasm)
   Genes: ADH5 or SFA1 or ADH1
   Note: added for FA ester pathways (PR #190)

18. alcohol acetyltransferase (tyrosol), EC 2.3.1.84
   acetyl-CoA + tyrosol => CoA + tyrosyl acetate  (cytoplasm)
   Genes: ATF2 or ATF1 or EAT1
   Note: added for FA ester pathways (PR #190)

19. aldehyde dehydrogenase (tyrosol, NADP), EC 1.1.1.-, 1.1.1.2
   H+ + NADPH + (4-hydroxyphenyl)acetaldehyde => NADP(+) + tyrosol  (cytoplasm)
   Genes: ADH7 or YPR1 or ADH6
   Note: added for FA ester pathways (PR #190)

20. aldehyde dehydrogenase (tyrosol, NAD), EC 1.1.1.1
   H+ + NADH + (4-hydroxyphenyl)acetaldehyde => NAD + tyrosol  (mitochondrion)
   Genes: ADH4 or ADH3
   Note: added for FA ester pathways (PR #190)

21. short-chain-fatty-acid-CoA ligase (propionate), EC 6.2.1.3
   ATP + CoA + propionate <=> AMP + diphosphate + propionyl-CoA  (peroxisome)
   Genes: FAA1 or FAA2 or FAA3 or FAA4
   Note: added for FA ester pathways (PR #190)

22. alcohol acyltransferase (propionyl-CoA), EC 2.3.1.84
   ethanol + propionyl-CoA <=> CoA + ethyl propionate  (mitochondrion)
   Genes: EHT1 or EEB1
   Note: added for FA ester pathways (PR #190)

23. isobutyraldehyde dehydrogenase, c, EC 1.2.1.3
   H2O + isobutyraldehyde + NAD <=> 2 H+ + NADH + isobutyrate  (cytoplasm)
   Genes: ALD4 or ALD6
   Note: Volatile esters and polyphosphate curation (PR #337)

24. 2-methylbutanal dehydrogenase, c, EC 1.2.1.3
   2-methylbutanal + H2O + NAD <=> 2 H+ + NADH + 2-methylbutyrate  (cytoplasm)
   Genes: ALD4 or ALD6
   Note: Volatile esters and polyphosphate curation (PR #337)

Subsystem: Fatty acid ester pathway